2702.436 (emmamglass/bacterialvaginosis_interactions): Purine metabolism
Organism: Gardnerella vaginalis
61 reactions and 57 genes.
The model file names no subsystems; reactions are grouped by the subsystem or pathway that their identifiers have in BiGG, VMH, KEGG or MetaCyc, so a group may be only a fragment of its pathway.
The model names genes by KEGG entries, such as gvg:HMPREF0421_21112. These are probably homologs, not this organism's own genes.

- ATP + GTP <-> Guanosine 5'-triphosphate,3'-diphosphate + AMP + 2 H+ in the cytosol. Gtp Diphosphokinase (EC 2.7.6.5), encoded by gvg:HMPREF0421_21112 or gvh:HMPREF9231_0928.
- H2O + Guanosine 5'-triphosphate,3'-diphosphate -> Guanosine 3',5'-bis(diphosphate) + Phosphate + H+ in the cytosol. Guanosine-5'-Triphosphate,3'-Diphosphate Pyrophosphatase (EC 3.6.1.11, 3.6.1.40), encoded by gvg:HMPREF0421_20721.
- H2O + Guanosine 3',5'-bis(diphosphate) -> PPi + GDP in the cytosol. Guanosine-3',5'-bis(diphosphate) 3'-pyrophosphohydrolase (EC 3.1.7.2), encoded by gvh:HMPREF9231_0928.
- ATP -> cAMP + PPi + H+ in the cytosol. Adenylate Cyclase, Nucleus (EC 4.6.1.1), encoded by aba:Acid345_2395 or lfs:HFV01_24045 or arp:NIES39_A07050 or ter:Tery_3412.
- GTP -> cGMP + PPi + H+ in the cytosol. Guanylate Cyclase, Nucleus (EC 4.6.1.1, 4.6.1.2), encoded by aba:Acid345_2395 or lfs:HFV01_24045 or arp:NIES39_A07050 or ter:Tery_3412.
- 5-Amino-4-imidazolecarboxyamide + PRPP -> AICAR + PPi + H+ in the cytosol. 1-(5'-Phosphoribosyl)-5-Amino-4-Imidazolecarboxamide:Pyrophosphate Phosphoribosyltransferase (EC 2.4.2.7), encoded by psl:Psta_3613 or gvg:HMPREF0421_20854 or syf:Synpcc7942_2454.
- SAICAR <-> Fumarate + AICAR in the cytosol. 6-N-(1,2-Dicarboxyethyl)Amp Amp-Lyase (EC 4.3.2.2), encoded by gvh:HMPREF9231_0908.
- Adenylosuccinate <-> AMP + Fumarate in the cytosol. 6-N-(1,2-dicarboxyethyl)AMP AMP-lyase (EC 4.3.2.2), encoded by gvh:HMPREF9231_0908.
- 10-Formyltetrahydrofolate + AICAR <-> FAICAR + Tetrahydrofolate in the cytosol. 10-Formyltetrahydrofolate:5'-phosphoribosyl-5-amino-4- (EC 2.1.2.3), encoded by gvh:HMPREF9231_0718.
- 10-Formyltetrahydrofolate + GAR <-> H+ + Tetrahydrofolate + N-Formyl-GAR in the cytosol. Phosphoribosylglycinamide Formyltransferase (EC 2.1.2.2), encoded by gvg:HMPREF0421_20872.
- N-Formyl-GAR + H2O + ATP + L-Glutamine -> ADP + Phosphate + L-Glutamate + H+ + 5'-Phosphoribosylformylglycinamidine in the cytosol. Phosphoribosylformylglycinamidine Synthase (EC 6.3.5.3), encoded by gvh:HMPREF9231_0694.
- 5'-Phosphoribosylformylglycinamidine + ATP <-> AIR + ADP + Phosphate + H+ in the cytosol. Phosphoribosylformylglycinamidine Cyclo-Ligase (EC 6.3.3.1), encoded by clt:CM240_2724 or erm:EYR00_11420 or gva:HMPREF0424_1033.
- ATP + H2CO3 + AIR -> 5-phosphoribosyl-5-carboxyaminoimidazole + ADP + Phosphate + 2 H+ in the cytosol. 5-Amino-1-(5-Phospho-D-Ribosyl)Imidazole:Carbon-Dioxide Ligase (Adp-Forming) (EC 6.3.4.18), encoded by gvg:HMPREF0421_20882.
- FAICAR -> H2O + IMP in the cytosol. IMP 1,2-hydrolase (decyclizing) (EC 2.1.2.3, 3.5.4.10), encoded by gvh:HMPREF9231_0718.
- IMP + H2O + NAD <-> XMP + NADH + H+ in the cytosol. IMP dehydrogenase (EC 1.1.1.205), encoded by gvh:HMPREF9231_0768 or gvg:HMPREF0421_20943.
- H2O + XMP -> Phosphate + Xanthosine in the cytosol. Xanthosine 5'-Phosphate Phosphohydrolase (EC 3.1.3.5), encoded by bih:BIP78_1623.
- Xanthosine + H2O <-> D-Ribose + XAN in the cytosol. RXN0-363 (EC 3.2.2.1, 3.2.2.8), encoded by gvh:HMPREF9231_1032 or gvg:HMPREF0421_21146 or gva:HMPREF0424_1044 or gva:HMPREF0424_0577.
- PRPP + XAN -> PPi + H+ + XMP in the cytosol. Xmp:Pyrophosphate Phosphoribosyltransferase (EC 2.4.2.22, 2.4.2.8), encoded by gvg:HMPREF0421_20441 or gvh:HMPREF9231_0433.
- ATP + NH3 + XMP -> PPi + AMP + 3 H+ + GMP in the cytosol. Gmp Synthetase (EC 6.3.4.1, 6.3.5.2), encoded by gvh:HMPREF9231_0973.
- H2O + GMP <-> Phosphate + Guanosine in the cytosol. 5'-AMP nucleotidase (EC 3.1.3.5), encoded by bih:BIP78_1623.
- Guanosine + H2O <-> Guanine + beta-D-Ribofuranose in the cytosol. Guanosine ribohydrolase (EC 3.2.2.1), encoded by gvh:HMPREF9231_1032 or gvg:HMPREF0421_21146 or gva:HMPREF0424_1044 or gva:HMPREF0424_0577.
- PRPP + Guanine -> GMP + PPi + H+ in the cytosol. Diphosphate 5-Phospho-Alpha-D-Ribosyltransferase (EC 2.4.2.22, 2.4.2.7, 2.4.2.8), encoded by psl:Psta_3613 or gvg:HMPREF0421_20854 or syf:Synpcc7942_2454 or gvg:HMPREF0421_20441 or gvh:HMPREF9231_0433.
- ATP + H+ + GMP <-> ADP + GDP in the cytosol. Guanylate Kinase (EC 2.7.4.8), encoded by gvg:HMPREF0421_20760.
- Inosine + H2O <-> HYXN + beta-D-Ribofuranose in the cytosol. Inosinase (EC 3.2.2.1, 3.2.2.2), encoded by gvh:HMPREF9231_1032 or gvg:HMPREF0421_21146 or gva:HMPREF0424_1044 or gva:HMPREF0424_0577.
- PRPP + HYXN -> PPi + H+ + IMP in the cytosol. Hypoxanthine Phosphoribosyltransferase (EC 2.4.2.8), encoded by gvg:HMPREF0421_20441.
- GTP + L-Aspartate + IMP -> Phosphate + GDP + 2 H+ + Adenylosuccinate in the cytosol. ADENYLOSUCCINATE-SYNTHASE-RXN (EC 6.3.4.4), encoded by gvh:HMPREF9231_1337.
- H2O + IMP <-> Phosphate + Inosine in the cytosol. 5'-AMP nucleotidase (EC 3.1.3.5, 3.1.3.99), encoded by bih:BIP78_1623.
- Adenosine + H2O <-> Adenine + beta-D-Ribofuranose in the cytosol. N-Ribosyladenine Ribohydrolase (EC 3.2.2.1, 3.2.2.7), encoded by gvh:HMPREF9231_1032 or gvg:HMPREF0421_21146 or gva:HMPREF0424_1044 or gva:HMPREF0424_0577.
- PRPP + Adenine -> PPi + AMP + H+ in the cytosol. ADENPRIBOSYLTRAN-RXN (EC 2.4.2.7, 2.4.2.8), encoded by psl:Psta_3613 or gvg:HMPREF0421_20854 or syf:Synpcc7942_2454 or gvg:HMPREF0421_20441.
- H2O + AMP <-> alpha-D-Ribose 5-phosphate + Adenine in the cytosol. Amp Phosphoribohydrolase (EC 3.2.2.4), encoded by prag:EKN56_03970.
- H2O + ATP + L-Glutamine + XMP -> PPi + AMP + L-Glutamate + 3 H+ + GMP in the cytosol. GMP synthase (EC 6.3.5.2), encoded by gvh:HMPREF9231_0973.
- APS + PPi -> Sulfate + ATP in the cytosol. Sulfate Adenylyltransferase (EC 2.7.7.4), encoded by azt:TSH58p_03810 or abq:ABAZ39_06030 or gak:X907_0578 or pmob:HG718_01310 or rpe:RPE_1761.
- ATP + APS <-> 3-phosphoadenylylsulfate + ADP + H+ in the cytosol. Adenylylsulfate Kinase (EC 2.7.1.25), encoded by azt:TSH58p_03810 or abq:ABAZ39_06030 or gak:X907_0578 or pmob:HG718_01310 or rpe:RPE_1761.
- GDP + trdrd <-> dGDP + H2O + trdox in the cytosol. 2'-Deoxyguanosine 5'-diphosphate:oxidized-thioredoxin (EC 1.17.4.1), encoded by gvg:HMPREF0421_21333 or gvg:HMPREF0421_21332 or jpo:G7058_09485 or mev:Metev_0772.
- Phosphoenolpyruvate + H+ + dGDP <-> dGTP + Pyruvate in the cytosol. dATP:pyruvate O2-phosphotransferase (EC 2.7.1.40), encoded by gvh:HMPREF9231_0596.
- GDP + Phosphoenolpyruvate + H+ <-> Pyruvate + GTP in the cytosol. GTP:pyruvate 2-O-phosphotransferase (EC 2.7.1.40), encoded by gvh:HMPREF9231_0596.
- Phosphoenolpyruvate + H+ + dADP <-> dATP + Pyruvate in the cytosol. dATP:pyruvate 2-O-phosphotransferase (EC 2.7.1.40), encoded by gvh:HMPREF9231_0596.
- H2O + dGTP -> dGMP + PPi + 2 H+ in the cytosol. 2'-Deoxyguanosine 5'-triphosphate diphosphohydrolase (EC 3.6.1.-, 3.6.1.19), encoded by cst:CLOST_0588 or gvh:HMPREF9231_1158.
- H2O + dGMP -> Phosphate + Deoxyguanosine in the cytosol. 2'-Deoxyguanosine 5'-monophosphate phosphohydrolase (EC 3.1.3.5), encoded by bih:BIP78_1623.
- H2O + dGTP <-> Deoxyguanosine + Triphosphate + H+ in the cytosol. dGTP triphosphohydrolase (EC 3.1.5.1), encoded by gvg:HMPREF0421_20910.
- ATP + H+ + dGMP <-> ADP + dGDP in the cytosol. Dgmp Phosphotransferase (EC 2.7.4.12, 2.7.4.8), encoded by gvg:HMPREF0421_20760.
- ADP + trdrd <-> dADP + H2O + trdox in the cytosol. 2'-Deoxyadenosine 5'-diphosphate:oxidized-thioredoxin (EC 1.17.4.1), encoded by gvg:HMPREF0421_21333 or gvg:HMPREF0421_21332 or jpo:G7058_09485 or mev:Metev_0772.
- ATP + H+ + dAMP <-> ADP + dADP in the cytosol. Atp:Damp Phosphotransferase (EC 2.7.4.11, 2.7.4.3), encoded by gva:HMPREF0424_0272.
- ATP + APS -> AppppA + Sulfate + H+ in the cytosol. APS:ATP adenylyltransferase (EC 2.7.7.53), encoded by dma:DMR_24830 or salo:EF888_12865 or sta:STHERM_c10710.
- H2O + AppppA <-> ATP + AMP + H+ in the cytosol. P1,P4-Bis(5'-Adenosyl)-Tetraphosphate Adenylohydrolase (EC 3.6.1.17, 3.6.1.61), encoded by pas:Pars_2202.
- ATP + ADP -> Phosphate + H+ + AppppA in the cytosol. ADP:ATP adenylyltransferase (EC 2.7.7.53), encoded by dma:DMR_24830 or salo:EF888_12865 or sta:STHERM_c10710.
- dITP + H2O -> dIMP + PPi + 2 H+ in the cytosol. 2'-Deoxyinosine-5'-triphosphate pyrophosphohydrolase (EC 3.6.1.-, 3.6.1.19), encoded by cst:CLOST_0588 or gvh:HMPREF9231_1158.
- H2O + GTP -> PPi + 2 H+ + GMP in the cytosol. GTP diphosphohydrolase (diphosphate-forming) (EC 3.6.1.19, 3.6.1.8), encoded by cst:CLOST_0588 or gvh:HMPREF9231_1158.
- ITP + H2O -> PPi + 2 H+ + IMP in the cytosol. Inosine 5'-triphosphate pyrophosphohydrolase (EC 3.6.1.-, 3.6.1.19, 3.6.1.8), encoded by cst:CLOST_0588 or gvh:HMPREF9231_1158.
- H2O + ATP -> ADP + Phosphate + H+ in the cytosol. 3.6.4.9-RXN (EC 3.6.1.15, 3.6.1.3, 3.6.1.5), encoded by sta:STHERM_c14920 or cmq:B840_02390 or cki:Calkr_2296.
- 5'-Phosphoribosyl-4-carboxy-5-aminoimidazole + ATP + L-Aspartate -> ADP + Phosphate + 2 H+ + SAICAR in the cytosol. Phosphoribosylaminoimidazole-Succinocarboxamide Synthetase (EC 6.3.2.6), encoded by gvh:HMPREF9231_0695.
- H2O + AMP -> Phosphate + Adenosine in the cytosol. 5'-Nucleotidase (EC 3.1.3.5), encoded by bih:BIP78_1623.
- dAMP + H2O -> Deoxyadenosine + Phosphate in the cytosol. 2'-Deoxyadenosine 5'-monophosphate phosphohydrolase (EC 3.1.3.5), encoded by bih:BIP78_1623.
- ADPribose + H2O -> AMP + 2 H+ + ribose-5-phosphate in the cytosol. Adp-Ribose Pyrophosphatase (EC 3.6.1.-, 3.6.1.13, 3.6.1.21), encoded by abf:AMK58_07700.
- H2O + L-Glutamine + PRPP -> PPi + L-Glutamate + H+ + 5-Phosphoribosylamine in the cytosol. Glutamine Ribosylpyrophosphate 5-Phosphate Amidotransferase (EC 2.4.2.14), encoded by gvg:HMPREF0421_20875.
- 5-Phosphoribosylamine + ATP + Glycine -> GAR + ADP + Phosphate + H+ in the cytosol. Phosphoribosylglycinamide Synthetase (EC 6.3.4.13), encoded by gvg:HMPREF0421_20877.
- XppppX + H2O -> H+ + XMP + XTP in the cytosol. P1,P4-Bis(5'-nucleosyl)-tetraphosphate nucleotidohydrolase (EC 3.6.1.17), encoded by pas:Pars_2202.
- XTP + H2O -> PPi + 2 H+ + XMP in the cytosol. XTP pyrophosphohydrolase (EC 3.6.1.-, 3.6.1.19, 3.6.1.66), encoded by cst:CLOST_0588 or gvh:HMPREF9231_1158.
- GppppG + H2O -> GTP + H+ + GMP in the cytosol. Bis(5'-Nucleosyl)-Tetraphosphatase (Asymmetrical) (EC 3.6.1.17), encoded by pas:Pars_2202.
- 5'-Phosphoribosyl-4-carboxy-5-aminoimidazole -> H+ + 5-phosphoribosyl-5-carboxyaminoimidazole in the cytosol. 5-carboxyamino-1-(5-phospho-D-ribosyl)imidazole carboxymutase (EC 5.4.99.18), encoded by gvg:HMPREF0421_20883.
- ATP + AMP + H+ <-> 2 ADP in the cytosol. Adenylokinase (EC 2.7.4.3), encoded by gva:HMPREF0424_0272.

Genes: gvh:HMPREF9231_0768, gvg:HMPREF0421_20943, gvh:HMPREF9231_0908, gvg:HMPREF0421_21112, gvh:HMPREF9231_0928, gvh:HMPREF9231_1032, gvg:HMPREF0421_21146, gva:HMPREF0424_1044, gva:HMPREF0424_0577, clt:CM240_2724, erm:EYR00_11420, gva:HMPREF0424_1033, aba:Acid345_2395, lfs:HFV01_24045, arp:NIES39_A07050, ter:Tery_3412, psl:Psta_3613, gvg:HMPREF0421_20854, syf:Synpcc7942_2454, gvg:HMPREF0421_20441, gvh:HMPREF9231_0433, azt:TSH58p_03810, abq:ABAZ39_06030, gak:X907_0578, pmob:HG718_01310, rpe:RPE_1761, gvg:HMPREF0421_21333, gvg:HMPREF0421_21332, jpo:G7058_09485, mev:Metev_0772, gvh:HMPREF9231_0694, gvh:HMPREF9231_0596, dma:DMR_24830, salo:EF888_12865, sta:STHERM_c10710, cst:CLOST_0588, gvh:HMPREF9231_1158, sta:STHERM_c14920, cmq:B840_02390, cki:Calkr_2296, gvh:HMPREF9231_0695, gvh:HMPREF9231_1337, gvg:HMPREF0421_20910, bih:BIP78_1623, gvg:HMPREF0421_20877, gvg:HMPREF0421_20882, gvg:HMPREF0421_20872, abf:AMK58_07700, gvg:HMPREF0421_20875, gvh:HMPREF9231_0973, prag:EKN56_03970, gvg:HMPREF0421_20760, gvg:HMPREF0421_20721, pas:Pars_2202, gvh:HMPREF9231_0718, gvg:HMPREF0421_20883, gva:HMPREF0424_0272